Glutamate metabolism in Campylobacter coli 90 3
Subsystem of AGORA2 Campylobacter coli 90 3, a genome-scale metabolic model of Campylobacter coli 90 3, version 2.01. It holds 10 reactions and 12 genes.

1. D-Glutamate hydro-lyase (cyclizing)
   D-Glutamate <=> 5-Oxo-D-proline + H2O  (cytosol)
   Genes: CCO10_RS07620

2. glutamate racemase, EC 5.1.1.3
   D-Glutamate <=> L-glutamate  (cytosol)
   Genes: 887286.3.181.peg
   MetaNetX MNXR31606

3. L-Alanine Transaminase, EC 2.6.1.2
   2-Oxoglutarate + L-alanine <=> L-glutamate + Pyruvate  (cytosol)
   Rhea 19456; KEGG R00258; MetaNetX MNXR95698

4. ATP:L-glutamate 1-phosphotransferase
   ATP + L-glutamate + H+ <=> ADP + L-Glutamyl 1-phosphate  (cytosol)
   Genes: CCO10_RS04595 or WP_002783833.1

5. Glutamine Synthetase, EC 6.3.1.2
   ATP + L-glutamate + Ammonium => ADP + L-glutamine + H+ + phosphate  (cytosol)
   Genes: 887286.3.1214_18.peg
   Rhea 16172; KEGG R00253; MetaNetX MNXR100024

6. L-Glutamate:NADP+ oxidoreductase (transaminating), EC 1.4.1.13
   2 L-glutamate + NADP+ <=> 2-Oxoglutarate + L-glutamine + H+ + NADPH  (cytosol)
   Genes: CCO10_RS06495 and CCO10_RS06490
   MetaNetX MNXR31609

7. glutamate synthase (NADH2), EC 1.4.1.13
   2-Oxoglutarate + L-glutamine + H+ + NADH => 2 L-glutamate + NAD+  (cytosol)
   Genes: 887286.3.569_2.peg or 887286.3.570_1.peg
   MetaNetX MNXR31608

8. Glutamate Decarboxylase, EC 4.1.1.15
   L-glutamate + H+ => 4-Aminobutanoate + CO2  (cytosol)
   Genes: speA [WP_002776646.1] or CCO10_RS02230
   Rhea 17788; KEGG R00261; MetaNetX MNXR95942

9. 1-pyrroline-5-carboxylate dehydrogenase, EC 1.5.1.12
   1-Pyrroline-5-carboxylate + 2 H2O + NAD+ => L-glutamate + H+ + NADH  (cytosol)
   Genes: CCO10_RS03835
   MetaNetX MNXR69619

10. 1-pyrroline-5-carboxylate dehydrogenase, EC 1.5.1.12
   L-Glutamate 5-semialdehyde + H2O + NAD+ => L-glutamate + 2 H+ + NADH  (cytosol)
   Genes: CCO10_RS03835
   MetaNetX MNXR32297